Core_model_1_0_0_alpha (Subasree514/Flux_Simulations), a genome-scale metabolic model of an organism or community that the file does not name: subsystems with one or two reactions (part 2 of 2)

L-glutamate biosynthesis IV
- 2-KETOGLUTARATE + H+ + NADH + L-Glutamine → NAD + 2 L-Glutamate in the plastid. GLUTAMATE-SYNTHASE-NADH-RXN:NIL (EC 1.4.1.14), no gene assigned.

glutathioneredoxreactionsI
- HYDROGEN-PEROXIDE + 2 GSH → OXIDIZED-GLUTATHIONE + 2 H2O in the plastid. GLUTATHIONE-PEROXIDASE-RXN:NIL (EC 1.11.1.9), no gene assigned.

ascorbateglutathionecycle, glutathioneredoxreactionsI, glutathioneredoxreactionsII
- H+ + OXIDIZED-GLUTATHIONE + NADPH → NADP + 2 GSH in the mitochondrion. GLUTATHIONE-REDUCT-NADPH-RXN:Glutathione reductase (NADPH) (EC 1.8.1.7), no gene assigned.
- OXIDIZED-GLUTATHIONE + H+ + NADPH → NADP + 2 GSH in the plastid. GLUTATHIONE-REDUCT-NADPH-RXN:Glutathione reductase (NADPH) (EC 1.8.1.7), no gene assigned.

glutamatedegradationIV, glutamatedependentacidresistance
- L-Glutamate + H+ → 4-AMINO-BUTYRATE + CARBON-DIOXIDE in the cytoplasm. GLUTDECARBOX-RXN:Glutamate decarboxylase (EC 4.1.1.15), no gene assigned.

prolinebiosynthesisI, citrullinebiosynthesis
- ATP + L-Glutamate → L-GLUTAMATE-5-P + ADP in the cytoplasm. GLUTKIN-RXN:Glutamate 5-kinase (EC 2.7.2.11), no gene assigned.

prolinebiosynthesis
- H+ + NADPH + L-GLUTAMATE-5-P → Pi + L-GLUTAMATE-GAMMA-SEMIALDEHYDE_c + NADP in the cytoplasm. GLUTSEMIALDEHYDROG-RXN (EC 1.2.1.41), no gene assigned.

glycolateandglyoxylatedegradationI, photorespiration
- Glycerate + ATP → H+ + ADP + 3-Phosphoglycerate in the plastid. GLY3KIN-RXN:Glycerate kinase (EC 2.7.1.31), no gene assigned.

glycolate and glyoxylate degradation I
- Glycerate + ATP → H+ + ADP + 3-Phosphoglycerate in the plastid. GLY3KIN-RXN:Glycerate kinase (EC 2.7.1.31), no gene assigned.

CDP-diacylglycerolbiosynthesisI, CDP-diacylglycerolbiosynthesisII
- H+ + NADH + DIHYDROXY-ACETONE-PHOSPHATE → NAD + GLYCEROL-3P in the cytoplasm. GLYC3PDEHYDROGBIOSYN-RXN:Glycerol-3-phosphate dehydrogenase (NAD(P)+) (EC 1.1.1.94), no gene assigned.

CDP-diacylglycerol biosynthesis I
- H+ + NADH + DIHYDROXY-ACETONE-PHOSPHATE → NAD + GLYCEROL-3P in the cytoplasm. GLYC3PDEHYDROGBIOSYN-RXN:Glycerol-3-phosphate dehydrogenase (NAD(P)+) (EC 1.1.1.94), no gene assigned.
- GLYCEROL-3P + Fatty_acyl_ACP → ACP + ACYL-SN-GLYCEROL-3P in the plastid. RXN-1381:NIL (EC 2.3.1.15), no gene assigned.

D-mannose degradation I
- MANNOSE + ATP → H+ + MANNOSE-6P + ADP in the cytoplasm. HEXOKINASE-RXN MANNOSE c, no gene assigned.
- FRUCTOSE-6P ⇌ MANNOSE-6P in the cytoplasm. MANNPISOM-RXN:Mannose-6-phosphate isomerase (EC 5.3.1.8), no gene assigned.

formylTHFbiosynthesisI, formylTHFbiosynthesisII, folatetransformations, methioninebiosynthesisI
- HOMO-CYS + 5-METHYL-THF → L-Methionine + Tetrahydrofolate in the cytoplasm. HOMOCYSMETB12-RXN:5-methyltetrahydrofolate--homocysteine S-methyltransferase (EC 2.1.1.13), no gene assigned.
- HOMO-CYS + 5-METHYL-THF → Tetrahydrofolate + L-Methionine in the plastid. HOMOCYSMETB12-RXN:5-methyltetrahydrofolate--homocysteine S-methyltransferase (EC 2.1.1.13), no gene assigned.

homoserinebiosynthesis
- H+ + L-ASPARTATE-SEMIALDEHYDE + NADPH → HOMO-SER + NADP in the plastid. HOMOSERDEHYDROG-RXN:Homoserine dehydrogenase (EC 1.1.1.3), no gene assigned.
- NADH + H+ + L-ASPARTATE-SEMIALDEHYDE → HOMO-SER + NAD in the plastid. HOMOSERDEHYDROG-RXN:Homoserine dehydrogenase (EC 1.1.1.3), no gene assigned.

threoninebiosynthesisfromhomoserine, methioninebiosynthesisII
- HOMO-SER + ATP → O-PHOSPHO-L-HOMOSERINE + H+ + ADP in the plastid. HOMOSERKIN-RXN:Homoserine kinase (EC 2.7.1.39), no gene assigned.

L-threonine biosynthesis
- HOMO-SER + ATP → O-PHOSPHO-L-HOMOSERINE + H+ + ADP in the plastid. HOMOSERKIN-RXN:Homoserine kinase (EC 2.7.1.39), no gene assigned.
- O-PHOSPHO-L-HOMOSERINE + H2O → Pi + L-Threonine in the plastid. THRESYN-RXN:Threonine synthase (EC 4.2.3.1), no gene assigned.

leucinedegradationI, mevalonatedegradation
- 3-HYDROXY-3-METHYL-GLUTARYL-COA → 3-KETOBUTYRATE + ACETYL-COA in the mitochondrion. HYDROXYMETHYLGLUTARYL-COA-LYASE-RXN:Hydroxymethylglutaryl-CoA lyase (EC 4.1.3.4), no gene assigned.

mevalonate degradation
- 3-HYDROXY-3-METHYL-GLUTARYL-COA → 3-KETOBUTYRATE + ACETYL-COA in the mitochondrion. HYDROXYMETHYLGLUTARYL-COA-LYASE-RXN:Hydroxymethylglutaryl-CoA lyase (EC 4.1.3.4), no gene assigned.

uratebiosynthesis, guanosinenucleotidesless_thanigreater_thandenovoless_than/igreater_thanbiosynthesis, purinedegradationI(aerobic), salvagepathwaysofpurinenucleosidesII(plant)
- NAD + H2O + IMP → H+ + NADH + XANTHOSINE-5-PHOSPHATE in the cytoplasm. IMP-DEHYDROG-RXN:NIL (EC 1.1.1.205), no gene assigned.

inosine 5'-phosphate degradation
- NAD + H2O + IMP → H+ + NADH + XANTHOSINE-5-PHOSPHATE in the cytoplasm. IMP-DEHYDROG-RXN:NIL (EC 1.1.1.205), no gene assigned.

Oxidative phosphorylation
- H2O + PPi → 2 Pi + H+ in the mitochondrion. INORGPYROPHOSPHAT-RXN:Inorganic pyrophosphatase (EC 3.6.1.1), no gene assigned.
- 10 H+ [mitochondrial intermembrane space] + 3 Pi [mitochondrion] + 3 ADP [mitochondrion] → 3 H2O [mitochondrion] + 7 H+ [mitochondrion] + 3 ATP [mitochondrion]. Mitochondrial_ATP_Synthase_m, no gene assigned.

glyoxylatecycle
- THREO-DS-ISO-CITRATE → Glyoxalate + Succinate in the peroxisome. ISOCIT-CLEAV-RXN:Isocitrate lyase (EC 4.1.3.1), no gene assigned.

methylerythritolphosphatepathway
- 2 Reduced_ferredoxins + 2 H+ + HYDROXY-METHYL-BUTENYL-DIP → DELTA3-ISOPENTENYL-PP + H2O + 2 Oxidized_ferredoxins in the plastid. ISPH2-RXN:NIL (EC 1.17.1.2), no gene assigned.
- 2 Reduced_ferredoxins + HYDROXY-METHYL-BUTENYL-DIP + 2 H+ → H2O + prenyl diphosphate + 2 Oxidized_ferredoxins in the plastid. RXN0-884:NIL (EC 1.17.1.2), no gene assigned.

L-cysteinedegradationII
- H2O + L-Cysteine → NH3 + Pyruvate + H2S in the cytoplasm. LCYSDESULF-RXN:NIL (EC 4.4.1.1), no gene assigned.

L-cysteine degradation II
- H2O + L-Cysteine → NH3 + Pyruvate + H2S in the cytoplasm. LCYSDESULF-RXN:NIL (EC 4.4.1.1), no gene assigned.

Lysophosphatidylglycerolbiosynthesis
- L-1-PHOSPHATIDYL-GLYCEROL + H2O → Fatty-Acids + Lysophosphatidylglycerols + 2 H+ in the plastid. PHOSPHOLIPASE-A-RXN:Phospholipase (EC 3.1.1.4), no gene assigned.

malate-oxaloacetate shuttle II
- H+ + OXALACETIC_ACID + NADPH → L-Malate + NADP in the plastid. MALATE-DEHYDROGENASE-NADP-RXN, no gene assigned.

gluconeogenesis, C4photosyntheticcarbonassimilationcycle
- L-Malate + NADP → NADPH + CARBON-DIOXIDE + Pyruvate in the cytoplasm. MALIC-NADP-RXN:Malate dehydrogenase (oxaloacetate decarboxylating) (NADP+) (EC 1.1.1.40), no gene assigned.
- L-Malate + NADP → Pyruvate + CARBON-DIOXIDE + NADPH in the plastid. MALIC-NADP-RXN:Malate dehydrogenase (oxaloacetate decarboxylating) (NADP+) (EC 1.1.1.40), no gene assigned.

glycolateandglyoxylatedegradationII, glyoxylatecycle
- Glyoxalate + H2O + ACETYL-COA → H+ + CO-A + L-Malate in the peroxisome. MALSYN-RXN:NIL (EC 2.3.3.9), no gene assigned.

glycolate and glyoxylate degradation II
- Glyoxalate + H2O + ACETYL-COA → H+ + CO-A + L-Malate in the peroxisome. MALSYN-RXN:NIL (EC 2.3.3.9), no gene assigned.

mannitol biosynthesis
- H+ + NADPH + MANNOSE-6P → NADP + MANNITOL_1P in the cytoplasm. MANNOSE-6-PHOSPHATE-6-REDUCTASE-RXN_c, no gene assigned.
- H2O + MANNITOL_1P → Pi + D-Mannitol in the cytoplasm. MANNITOL-1-PHOSPHATASE-RXN_c, no gene assigned.

GDP-mannosebiosynthesisI, colanicacidbuildingblocksbiosynthesis, D-mannosedegradation, ascorbatebiosynthesisI(L-galactosepathway), mannitoldegradationII, GDP-mannosemetabolism, GDP-mannosebiosynthesisII
- FRUCTOSE-6P ⇌ MANNOSE-6P in the cytoplasm. MANNPISOM-RXN:Mannose-6-phosphate isomerase (EC 5.3.1.8), no gene assigned.

formylTHFbiosynthesisI, formylTHFbiosynthesisII, folatetransformations, purinedegradationIII(anaerobic), purinedegradationII(anaerobic), tetrahydrofolatebiosynthesisI, formaldehydeoxidationV(tetrahydrofolatepathway)
- 5-10-METHENYL-THF + H2O → H+ + 10-FORMYL-THF in the cytoplasm. METHENYLTHFCYCLOHYDRO-RXN:Methenyltetrahydrofolate cyclohydrolase (EC 3.5.4.9), no gene assigned.

formylTHFbiosynthesisI, formylTHFbiosynthesisII, folatetransformations, purinedegradationII(anaerobic), formaldehydeoxidationV(tetrahydrofolatepathway)
- NADP + METHYLENE-THF → NADPH + 5-10-METHENYL-THF in the cytoplasm. METHYLENETHFDEHYDROG-NADP-RXN:Methylenetetrahydrofolate dehydrogenase (NADP+) (EC 1.5.1.5), no gene assigned.

less thanigreater thanmyoless than/igreater than-inositolbiosynthesis
- H2O + 1-L-MYO-INOSITOL-1-P → Pi + MYO-INOSITOL in the cytoplasm. MYO-INOSITOL-1OR-4-MONOPHOSPHATASE-RXN:Myo-inositol-1(or 4)-monophosphatase (EC 3.1.3.25), no gene assigned.

myo-inositol biosynthesis
- GLC-6-P → 1-L-MYO-INOSITOL-1-P in the cytoplasm. MYO-INOSITOL-1-PHOSPHATE-SYNTHASE-RXN:myo-inositol-1-phosphate synthase (EC 5.5.1.4), no gene assigned.
- H2O + 1-L-MYO-INOSITOL-1-P → Pi + MYO-INOSITOL in the cytoplasm. MYO-INOSITOL-1OR-4-MONOPHOSPHATASE-RXN:Myo-inositol-1(or 4)-monophosphatase (EC 3.1.3.25), no gene assigned.

less_thanigreater_thanmyoless_than/igreater_than-inositolbiosynthesis, lipid-independentphytatebiosynthesis
- GLC-6-P → 1-L-MYO-INOSITOL-1-P in the cytoplasm. MYO-INOSITOL-1-PHOSPHATE-SYNTHASE-RXN:myo-inositol-1-phosphate synthase (EC 5.5.1.4), no gene assigned.

water-water cycle
- OXYGEN-MOLECULE + Reduced_ferredoxins → Oxidized_ferredoxins + SUPER-OXIDE in the plastid. Mehler_Reaction_p, no gene assigned.

aerobicrespiration--electrondonorIII, aerobicrespiration--electrondonorII, NADHtocytochromeless_thanigreater_thanboless_than/igreater_thanoxidaseelectrontransfer, NADHtocytochromeless_thanigreater_thanbdless_than/igreater_thanoxidaseelectrontransfer, NAD/NADHphosphorylationanddephosphorylation
- 5 H+ [mitochondrion] + UBIQUINONE [mitochondrion innermembrane interacting with inter membrane space] + NADH [mitochondrion] → 4 H+ [cytoplasm] + UBIQUINOL [mitochondrion innermembrane interacting with inter membrane space] + NAD [mitochondrion]. NADH-DEHYDROG-A-RXN:NADH dehydrogenase (ubiquinone) (EC 1.6.5.3), no gene assigned.
- 5 H+ [mitochondrion] + UBIQUINONE [mitochondrion innermembrane interacting with cristal space] + NADH [mitochondrion] → 4 H+ [mitochondrial intermembrane space] + UBIQUINOL [mitochondrion innermembrane interacting with cristal space] + NAD [mitochondrion]. NADH-DEHYDROG-A-RXN:NADH dehydrogenase (ubiquinone) (EC 1.6.5.3), no gene assigned.

NAD/NADHphosphorylationanddephosphorylation
- ATP + NADH → H+ + NADPH + ADP in the cytoplasm. NADH-KINASE-RXN:NIL (EC 2.7.1.86), no gene assigned.
- NADP + H2O → NAD + Pi in the cytoplasm. RXN-7703:NIL (EC 3.1.3.-), no gene assigned.

nitratereductionII(assimilatory)
- H+ + NADH + Nitrate → H2O + NAD + Nitrite in the cytoplasm. NITRATE-REDUCTASE-NADH-RXN:NIL (EC 1.7.1.1), no gene assigned.

citrullinedegradation, ureacycle, citrullinebiosynthesis, prolinebiosynthesisII(fromarginine), argininebiosynthesisIV, argininebiosynthesisI, argininebiosynthesisII(acetylcycle)
- L-ORNITHINE + CARBAMOYL-P ⇌ H+ + Pi + L-CITRULLINE in the plastid. ORNCARBAMTRANSFER-RXN:Ornithine carbamoyltransferase (EC 2.1.3.3), no gene assigned.

citrullinebiosynthesis, prolinebiosynthesisIII, prolinebiosynthesisII(fromarginine), argininebiosynthesisIV, argininedegradationI(arginasepathway), argininedegradationVI(arginase2pathway)
- 2-KETOGLUTARATE + L-ORNITHINE ⇌ L GLUTAMATE GAMMA SEMIALDEHYDE + L-Glutamate in the mitochondrion. ORNITHINE-GLU-AMINOTRANSFORASE-RXN:Ornithine--oxo-acid aminotransferase (EC 2.6.1.13), no gene assigned.

gluconeogenesis, superpathwayofglyoxylatecycle
- ATP + OXALACETIC_ACID → PHOSPHO-ENOL-PYRUVATE + CARBON-DIOXIDE + ADP in the cytoplasm. PEPCARBOXYKIN-RXN:Phosphoenolpyruvate carboxykinase (ATP) (EC 4.1.1.49), no gene assigned.

gluconeogenesis, C4photosyntheticcarbonassimilationcycle, TCAcyclevariationIV
- H2CO3 + PHOSPHO-ENOL-PYRUVATE → Pi + OXALACETIC_ACID in the cytoplasm. PEPCARBOX-RXN:Phosphoenolpyruvate carboxylase (EC 4.1.1.31), no gene assigned.

Rubiscoshunt, glycolysisI, glycolysisIV(plantcytosol)
- H+ + PHOSPHO-ENOL-PYRUVATE + ADP → ATP + Pyruvate in the cytoplasm. PEPDEPHOS-RXN:Pyruvate kinase (EC 2.7.1.40), no gene assigned.
- PHOSPHO-ENOL-PYRUVATE + H+ + ADP → Pyruvate + ATP in the plastid. PEPDEPHOS-RXN:Pyruvate kinase (EC 2.7.1.40), no gene assigned.

GDP-mannosebiosynthesisI, glycolysisI, gluconeogenesis, starchbiosynthesis, sucrosedegradationIII, sorbitolbiosynthesisI, GDP-mannosebiosynthesisII
- GLC-6-P ⇌ FRUCTOSE-6P in the cytoplasm. PGLUCISOM-RXN:Glucose-6-phosphate isomerase (EC 5.3.1.9), no gene assigned.
- GLC-6-P ⇌ FRUCTOSE-6P in the plastid. PGLUCISOM-RXN:Glucose-6-phosphate isomerase (EC 5.3.1.9), no gene assigned.

D-sorbitol biosynthesis I
- GLC-6-P ⇌ FRUCTOSE-6P in the cytoplasm. PGLUCISOM-RXN:Glucose-6-phosphate isomerase (EC 5.3.1.9), no gene assigned.
- GLC-6-P ⇌ FRUCTOSE-6P in the plastid. PGLUCISOM-RXN:Glucose-6-phosphate isomerase (EC 5.3.1.9), no gene assigned.

triacylglycerolbiosynthesis
- H2O + L-PHOSPHATIDATE → Pi + 1,2-Diacyl-sn-glycerol in the plastid. PHOSPHATIDATE-PHOSPHATASE-RXN:Phosphatidate phosphatase (EC 3.1.3.4), no gene assigned.

sucrosebiosynthesis, glycogendegradationI, glycogendegradationII, starchbiosynthesis, starchdegradation, GDP-glucosebiosynthesis, sucrosedegradationIII, glucoseandglucose-1-phosphatedegradation
- GLC-1-P ⇌ GLC-6-P in the cytoplasm. PHOSPHOGLUCMUT-RXN:|Phosphoglucomutase| (EC 5.4.2.2), no gene assigned.
- GLC-1-P ⇌ GLC-6-P in the plastid. PHOSPHOGLUCMUT-RXN:|Phosphoglucomutase| (EC 5.4.2.2), no gene assigned.

glycogen degradation II
- GLC-1-P ⇌ GLC-6-P in the cytoplasm. PHOSPHOGLUCMUT-RXN:|Phosphoglucomutase| (EC 5.4.2.2), no gene assigned.
- GLC-1-P ⇌ GLC-6-P in the plastid. PHOSPHOGLUCMUT-RXN:|Phosphoglucomutase| (EC 5.4.2.2), no gene assigned.

Rubiscoshunt, Calvin-Benson-Basshamcycle
- RIBULOSE-5P + ATP → D-RIBULOSE-15-P2 + ADP + H+ in the plastid. PHOSPHORIBULOKINASE-RXN:Phosphoribulokinase (EC 2.7.1.19), no gene assigned.
- CARBON-DIOXIDE + D-RIBULOSE-15-P2 + H2O → 2 H+ + 2 3-Phosphoglycerate in the plastid. RIBULOSE-BISPHOSPHATE-CARBOXYLASE-RXN:Ribulose-bisphosphate carboxylase (EC 4.1.1.39), no gene assigned.

tyrosinebiosynthesisI
- Prephenate + NAD → NADH + CARBON-DIOXIDE + P-HYDROXY-PHENYLPYRUVATE in the plastid. PREPHENATEDEHYDROG-RXN:Prephenate dehydrogenase (EC 1.3.1.12), no gene assigned.

phenylalaninebiosynthesisII, tyrosinebiosynthesisII, tyrosinebiosynthesisIII
- Prephenate + L-Glutamate → 2-KETOGLUTARATE + L-arogenate in the plastid. PREPHENATE-TRANSAMINE-RXN:glutamate-prephenate aminotransferase (EC 2.6.1.79), no gene assigned.

Proton transporting ATPase
- H2O [cytoplasm] + ATP [cytoplasm] → H+ [vacuole] + Pi [cytoplasm] + ADP [cytoplasm]. PROTONATP_rev_vc, no gene assigned.
- ATP [cytoplasm] + H2O [cytoplasm] → Pi [cytoplasm] + H+ [extracellular] + ADP [cytoplasm]. PROTON_ATPase_c, no gene assigned.

PRPPbiosynthesisI
- ATP + RIBOSE_5P → PRPP + H+ + AMP in the plastid. PRPPSYN-RXN:NIL (EC 2.7.6.1), no gene assigned.

PRPP biosynthesis
- ATP + RIBOSE_5P → PRPP + H+ + AMP in the plastid. PRPPSYN-RXN:NIL (EC 2.7.6.1), no gene assigned.

prolinedegradationII
- L-DELTA-PYRROLINE_5-CARBOXYLATE + NADP + 2 H2O → H+ + NADPH + L-Glutamate in the mitochondrion. PYRROLINECARBDEHYDROG-RXN:NIL (EC 1.2.1.88), no gene assigned.

prolinebiosynthesisI, prolinebiosynthesisIII, prolinebiosynthesisII(fromarginine), argininedegradationVI(arginase2pathway)
- H+ + NADPH + L-DELTA1-PYRROLINE-5-CARBOXYLATE_c → NADP + L-Proline in the cytoplasm. PYRROLINECARBREDUCT-RXN:Pyrroline-5-carboxylate reductase (EC 1.5.1.2), no gene assigned.
- H+ + NADH + L-DELTA1-PYRROLINE-5-CARBOXYLATE_c → NAD + L-Proline in the cytoplasm. PYRROLINECARBREDUCT-RXN:Pyrroline-5-carboxylate reductase (EC 1.5.1.2), no gene assigned.

C4photosyntheticcarbonassimilationcycle
- Pi + ATP + Pyruvate → H+ + PPi + AMP + PHOSPHO-ENOL-PYRUVATE in the cytoplasm. PYRUVATEORTHOPHOSPHATE-DIKINASE-RXN:Pyruvate,phosphate dikinase (EC 2.7.9.1), no gene assigned.
- Pi + Pyruvate + ATP → PHOSPHO-ENOL-PYRUVATE + PPi + H+ + AMP in the plastid. PYRUVATEORTHOPHOSPHATE-DIKINASE-RXN:Pyruvate,phosphate dikinase (EC 2.7.9.1), no gene assigned.

superpathwayofglycolysis,pyruvatedehydrogenase,TCA,andglyoxylatebypass, pyruvatefermentationtoacetateII
- NAD + CO-A + Pyruvate → CARBON-DIOXIDE + ACETYL-COA + NADH in the mitochondrion. PYRUVDEH-RXN:NIL (EC 1.2.1.-), no gene assigned.
- Pyruvate + NAD + CO-A → NADH + ACETYL-COA + CARBON-DIOXIDE in the plastid. PYRUVDEH-RXN:NIL (EC 1.2.1.-), no gene assigned.

superpathway of glycolysis, pyruvate dehydrogenase, TCA, and glyoxylate bypass
- NAD + CO-A + Pyruvate → CARBON-DIOXIDE + ACETYL-COA + NADH in the mitochondrion. PYRUVDEH-RXN:NIL (EC 1.2.1.-), no gene assigned.
- Pyruvate + NAD + CO-A → NADH + ACETYL-COA + CARBON-DIOXIDE in the plastid. PYRUVDEH-RXN:NIL (EC 1.2.1.-), no gene assigned.

pyruvate fermentation to acetate II
- NAD + CO-A + Pyruvate → CARBON-DIOXIDE + ACETYL-COA + NADH in the mitochondrion. PYRUVDEH-RXN:NIL (EC 1.2.1.-), no gene assigned.
- Pyruvate + NAD + CO-A → NADH + ACETYL-COA + CARBON-DIOXIDE in the plastid. PYRUVDEH-RXN:NIL (EC 1.2.1.-), no gene assigned.

ATP biosynthesis
- 14 H+ [thylakoid] + 3 Pi [plastid] + 3 ADP [plastid] → 3 H2O [plastid] + 11 H+ [plastid] + 3 ATP [plastid]. Plastidial_ATP_Synthase_p, no gene assigned.

protective electron sinks in the thylakoid membrane (PSII to PTOX)
- 2 PLASTOQUINOL_1 + OXYGEN-MOLECULE → 2 H2O + 2 PLASTOQUINONE in the plastid. Plastoquinol_Oxidase_p, no gene assigned.

pentosephosphatepathway(non-oxidativebranch), Rubiscoshunt, formaldehydeassimilationIII(dihydroxyacetonecycle), Calvin-Benson-Basshamcycle
- RIBOSE_5P ⇌ RIBULOSE-5P in the plastid. RIB5PISOM-RXN:Ribose 5-phosphate epimerase (EC 5.3.1.6), no gene assigned.

Porphyrin metabolism
- 4 H+ + OXYGEN-MOLECULE + 4 FeII → 4 FeIII + 2 H2O in the cytoplasm. RXN0-1483:Ferroxidase (EC 1.16.3.1), no gene assigned.

glycerol-3-phosphate shuttle
- GLYCEROL-3P [cytoplasm] + UBIQUINONE [mitochondrion innermembrane interacting with inter membrane space] → DIHYDROXY-ACETONE-PHOSPHATE [cytoplasm] + UBIQUINOL [mitochondrion innermembrane interacting with inter membrane space]. RXN0-5260:Glycerol-3-phosphate dehydrogenase (EC 1.1.5.3), no gene assigned.

chlorophyllcycle, chlorophyllless_thanigreater_thanaless_than/igreater_thanbiosynthesisI
- PHYTYL-PYROPHOSPHATE + CHLOROPHYLLIDE-A + H+ ⇌ PPi + CHLOROPHYLL-A in the plastid. RXN1F-66:NIL (EC 2.5.1.62), no gene assigned.

oxidativeethanoldegradationIII
- HYDROGEN-PEROXIDE + Ethanol → 2 H2O + Acetaldehyde in the cytoplasm. RXN66-1:NIL (EC 1.11.1.6), no gene assigned.

oxidativeethanoldegradationIII, oxidativeethanoldegradationI
- Acetaldehyde + NAD + H2O → 2 H+ + NADH + Acetate in the cytoplasm. RXN66-3:NIL (EC 1.2.1.3), no gene assigned.
- NAD + Acetaldehyde + H2O → 2 H+ + Acetate + NADH in the mitochondrion. RXN66-3:NIL (EC 1.2.1.3), no gene assigned.

cellulose degradation II
- H2O + CELLULOSE → beta-D-Glucose in the cytoplasm. RXN-10773, no gene assigned.

digalactosyldiacylglycerolbiosynthesis
- UDP-D-Galactose [cytoplasm] + D-Galactosyl-12-diacyl-glycerols [plastid] → Galactosyl-galactosyl-diacyl-glycerols [plastid] + UDP [cytoplasm] + H+ [cytoplasm]. RXN-1225:digalactosyldiacylglycerol synthase (EC 2.4.1.241), no gene assigned.

reactive oxygen species production
- 2 OXYGEN-MOLECULE + 2 FeII → 2 FeIII + 2 SUPER-OXIDE in the cytoplasm. RXN_12541_c, no gene assigned.

sulfide oxidation III (to sulfite)
- H2O + S-sulfanylglutathione + OXYGEN-MOLECULE → 2 H+ + Sulfite + GSH in the mitochondrion. RXN-13161, no gene assigned.

ureacycle
- 2 ATP + H2O + CARBON-DIOXIDE + NH3 → Pi + 2 ADP + 3 H+ + CARBAMOYL-P in the plastid. RXN-13202:carbamoyl-phosphate synthetase I (EC 6.3.4.16), no gene assigned.

CDP-diacylglycerolbiosynthesisI, triacylglycerolbiosynthesis
- GLYCEROL-3P + Fatty_acyl_ACP → ACP + ACYL-SN-GLYCEROL-3P in the plastid. RXN-1381:NIL (EC 2.3.1.15), no gene assigned.

homocysteineandcysteineinterconversion
- L-CYSTATHIONINE + H2O → NH3 + L-Cysteine + 2-OXOBUTANOATE in the plastid. RXN-15130:Cystathionine γ-lyase (EC 4.4.1.1), no gene assigned.

fructandegradation
- FRUCTAN + H2O → FRU in the vacuole. RXN-1841:NIL (EC 3.2.1.80), no gene assigned.

fructan degradation
- FRUCTAN + H2O → FRU in the vacuole. RXN-1841:NIL (EC 3.2.1.80), no gene assigned.

cholinebiosynthesisI
- L-Serine + H+ → CARBON-DIOXIDE + ETHANOL-AMINE in the cytoplasm. RXN-5641:NIL (EC 4.1.1.-), no gene assigned.

cholinebiosynthesisI, phosphatidylcholinebiosynthesisII, phosphatidylcholinebiosynthesisIV
- S-ADENOSYLMETHIONINE + N-methylethanolamine phosphate → N-dimethylethanolamine phosphate + ADENOSYL-HOMO-CYS + H+ in the cytoplasm. RXN-5642:NIL (EC 2.1.1.103), no gene assigned.

phosphatidylcholine biosynthesis IV
- S-ADENOSYLMETHIONINE + N-methylethanolamine phosphate → N-dimethylethanolamine phosphate + ADENOSYL-HOMO-CYS + H+ in the cytoplasm. RXN-5642:NIL (EC 2.1.1.103), no gene assigned.

cholinebiosynthesisI, phosphatidylcholinebiosynthesisII
- N-dimethylethanolamine phosphate + S-ADENOSYLMETHIONINE → PHOSPHORYL-CHOLINE + ADENOSYL-HOMO-CYS + H+ in the cytoplasm. RXN-5643:NIL (EC 2.1.1.103), no gene assigned.

tyrosinebiosynthesisII
- NADP + L-arogenate → CARBON-DIOXIDE + NADPH + L-Tyrosine in the plastid. RXN-5682:NIL (EC 1.3.1.43), no gene assigned.

cholinebiosynthesisIII, phosphatidylcholinebiosynthesisI, phosphatidylcholinebiosynthesisII
- 1,2-Diacyl-sn-glycerol [endoplasmic reticulum] + CDP-CHOLINE [mitochondrion] → H+ [mitochondrion] + CMP [mitochondrion] + PHOSPHATIDYL-CHOLINE [endoplasmic reticulum]. RXN-5781:Diacylglycerol cholinephosphotransferase (EC 2.7.8.2), no gene assigned.

choline biosynthesis III
- 1,2-Diacyl-sn-glycerol [endoplasmic reticulum] + CDP-CHOLINE [mitochondrion] → H+ [mitochondrion] + CMP [mitochondrion] + PHOSPHATIDYL-CHOLINE [endoplasmic reticulum]. RXN-5781:Diacylglycerol cholinephosphotransferase (EC 2.7.8.2), no gene assigned.

phosphatidylcholine biosynthesis I
- 1,2-Diacyl-sn-glycerol [endoplasmic reticulum] + CDP-CHOLINE [mitochondrion] → H+ [mitochondrion] + CMP [mitochondrion] + PHOSPHATIDYL-CHOLINE [endoplasmic reticulum]. RXN-5781:Diacylglycerol cholinephosphotransferase (EC 2.7.8.2), no gene assigned.

glutamatedegradationIV
- 4-AMINO-BUTYRATE + Pyruvate → L-ALPHA-ALANINE + SUCC-S-ALD in the mitochondrion. RXN-6902:NIL (EC 2.6.1.19), no gene assigned.

xylanbiosynthesis
- UDP-D-XYLOSE [cytoplasm] → XYLAN [cytoplasm] + UDP [cytoplasm] + H+ [plastid]. RXN-9104:NIL (EC 2.4.2.24), no gene assigned.

xylan biosynthesis
- UDP-D-XYLOSE [cytoplasm] → XYLAN [cytoplasm] + UDP [cytoplasm] + H+ [plastid]. RXN-9104:NIL (EC 2.4.2.24), no gene assigned.

long-chain acyl-CoA synthetase pathway
- ATP + CO-A + Palmitate → PPi + AMP + PALMITYL_COA in the plastid. RXN-9623:, no gene assigned.

acrylate degradation I
- CO-A + MALONATE-S-ALD + NAD → CARBON-DIOXIDE + ACETYL-COA + NADH in the mitochondrion. RXN-9958, no gene assigned.

prolinebiosynthesisI, citrullinebiosynthesis, prolinebiosynthesisIII, prolinebiosynthesisII(fromarginine), argininedegradationI(arginasepathway), argininedegradationVI(arginase2pathway)
- L-GLUTAMATE-GAMMA-SEMIALDEHYDE_c ⇌ L-DELTA1-PYRROLINE-5-CARBOXYLATE_c + H2O in the cytoplasm. SPONTPRO-RXN:NIL, no gene assigned.
- L GLUTAMATE GAMMA SEMIALDEHYDE ⇌ H+ + L-DELTA-PYRROLINE_5-CARBOXYLATE + H2O in the mitochondrion. SPONTPRO-RXN:NIL, no gene assigned.

TCAcyclevariationIII(eukaryotic), TCAcyclevariationIV
- Pi + SUC-COA + ADP → CO-A + ATP + Succinate in the mitochondrion. SUCCCOASYN-RXN:Succinate--CoA ligase (ADP-forming) (EC 6.2.1.5), no gene assigned.

aerobicrespiration--electrondonorIII, aerobicrespiration--electrondonorII, superpathwayofglyoxylatecycle, TCAcyclevariationIII(eukaryotic), TCAcyclevariationIV
- Succinate [mitochondrion] + UBIQUINONE [mitochondrion innermembrane interacting with inter membrane space] → Fumarate [mitochondrion] + UBIQUINOL [mitochondrion innermembrane interacting with inter membrane space]. SUCCINATE-DEHYDROGENASE-UBIQUINONE-RXN:Succinate dehydrogenase (ubiquinone) (EC 1.3.5.1), no gene assigned.
- UBIQUINONE [mitochondrion innermembrane interacting with cristal space] + Succinate [mitochondrion] → Fumarate [mitochondrion] + UBIQUINOL [mitochondrion innermembrane interacting with cristal space]. SUCCINATE-DEHYDROGENASE-UBIQUINONE-RXN:Succinate dehydrogenase (ubiquinone) (EC 1.3.5.1), no gene assigned.

sucrosebiosynthesis
- FRUCTOSE-6P + UDP_GLUCOSE → SUCROSE-6P + UDP + H+ in the cytoplasm. SUCROSE-PHOSPHATE-SYNTHASE-RXN:Sucrose-phosphate synthase (EC 2.4.1.14), no gene assigned.
- H2O + SUCROSE-6P → Pi + Sucrose in the cytoplasm. SUCROSE-PHOSPHATASE-RXN:Sucrose-phosphatase (EC 3.1.3.24), no gene assigned.

galactosedegradationII, sucrosedegradationIII
- Sucrose + UDP + H+ → UDP_GLUCOSE + FRU in the cytoplasm. SUCROSE-SYNTHASE-RXN:Sucrose synthase (EC 2.4.1.13), no gene assigned.

sulfatereductionI(assimilatory), sulfatereductionIII(dissimilatory), sulfiteoxidationIII, sulfatereductionII(assimilatory), sulfateactivationforsulfonation
- ATP + Sulfate + H+ → PPi + APS in the plastid. SULFATE-ADENYLYLTRANS-RXN:Sulfate adenylyltransferase (EC 2.7.7.4), no gene assigned.

sulfite oxidation III
- ATP + Sulfate + H+ → PPi + APS in the plastid. SULFATE-ADENYLYLTRANS-RXN:Sulfate adenylyltransferase (EC 2.7.7.4), no gene assigned.

sulfate activation for sulfonation
- ATP + Sulfate + H+ → PPi + APS in the plastid. SULFATE-ADENYLYLTRANS-RXN:Sulfate adenylyltransferase (EC 2.7.7.4), no gene assigned.

assimilatory sulfate reduction I
- ATP + Sulfate + H+ → PPi + APS in the plastid. SULFATE-ADENYLYLTRANS-RXN:Sulfate adenylyltransferase (EC 2.7.7.4), no gene assigned.

sulfiteoxidationIV
- H2O + Sulfite + OXYGEN-MOLECULE → Sulfate + HYDROGEN-PEROXIDE in the mitochondrion. SULFITE-OXIDASE-RXN:Sulfite oxidase (EC 1.8.3.1), no gene assigned.

sulfite oxidation IV (sulfite oxidase)
- H2O + Sulfite + OXYGEN-MOLECULE → Sulfate + HYDROGEN-PEROXIDE in the mitochondrion. SULFITE-OXIDASE-RXN:Sulfite oxidase (EC 1.8.3.1), no gene assigned.

methioninedegradationI(tohomocysteine), S-adenosylmethioninebiosynthesis, ethylenebiosynthesisfrommethionine, less_thanigreater_thanSless_than/igreater_than-adenosyl-L-methioninecycle, 2'-deoxymugineicacidphytosiderophorebiosynthesis
- H2O + ATP + L-Methionine → Pi + S-ADENOSYLMETHIONINE + PPi in the cytoplasm. S-ADENMETSYN-RXN:Methionine adenosyltransferase (EC 2.5.1.6), no gene assigned.

ethene biosynthesis I (plants)
- H2O + ATP + L-Methionine → Pi + S-ADENOSYLMETHIONINE + PPi in the cytoplasm. S-ADENMETSYN-RXN:Methionine adenosyltransferase (EC 2.5.1.6), no gene assigned.

2'-deoxymugineic acid phytosiderophore biosynthesis
- H2O + ATP + L-Methionine → Pi + S-ADENOSYLMETHIONINE + PPi in the cytoplasm. S-ADENMETSYN-RXN:Methionine adenosyltransferase (EC 2.5.1.6), no gene assigned.

S-adenosyl-L-methionine biosynthesis
- H2O + ATP + L-Methionine → Pi + S-ADENOSYLMETHIONINE + PPi in the cytoplasm. S-ADENMETSYN-RXN:Methionine adenosyltransferase (EC 2.5.1.6), no gene assigned.

thioredoxinpathway
- Oxidized thioredoxin + H+ + NADPH → NADP + Reduced thioredoxin in the plastid. THIOREDOXIN-REDUCT-NADPH-RXN:Thioredoxin reductase (NADPH) (EC 1.8.1.9), no gene assigned.

thioredoxin pathway
- Oxidized thioredoxin + H+ + NADPH → NADP + Reduced thioredoxin in the plastid. THIOREDOXIN-REDUCT-NADPH-RXN:Thioredoxin reductase (NADPH) (EC 1.8.1.9), no gene assigned.

isoleucinebiosynthesisI(fromthreonine), hypoglycinbiosynthesis
- L-Threonine → 2-OXOBUTANOATE + NH3 in the plastid. THREDEHYD-RXN:Threonine dehydratase (EC 4.3.1.19), no gene assigned.

hypoglycin biosynthesis
- L-Threonine → 2-OXOBUTANOATE + NH3 in the plastid. THREDEHYD-RXN:Threonine dehydratase (EC 4.3.1.19), no gene assigned.

glycinebiosynthesisIV
- L-Threonine → Acetaldehyde + Glycine in the cytoplasm. THREONINE-ALDOLASE-RXN:Threonine aldolase (EC 4.1.2.5), no gene assigned.

glycine biosynthesis IV
- L-Threonine → Acetaldehyde + Glycine in the cytoplasm. THREONINE-ALDOLASE-RXN:Threonine aldolase (EC 4.1.2.5), no gene assigned.

threoninebiosynthesisfromhomoserine
- O-PHOSPHO-L-HOMOSERINE + H2O → Pi + L-Threonine in the plastid. THRESYN-RXN:Threonine synthase (EC 4.2.3.1), no gene assigned.

formylTHFbiosynthesisI, formylTHFbiosynthesisII
- METHYLENE-THF + dUMP → dTMP + Dihydrofolate in the mitochondrion. THYMIDYLATESYN-RXN:Thymidylate synthase (EC 2.1.1.45), no gene assigned.

pentosephosphatepathway(non-oxidativebranch), Rubiscoshunt, formaldehydeassimilationIII(dihydroxyacetonecycle)
- Glyceraldehyde3-phosphate + D-SEDOHEPTULOSE-7-P ⇌ ERYTHROSE-4P + FRUCTOSE-6P in the plastid. TRANSALDOL-RXN:Transaldolase (EC 2.2.1.2), no gene assigned.

glycolysisI, glycolysisIV(plantcytosol), formaldehydeassimilationIII(dihydroxyacetonecycle), Calvin-Benson-Basshamcycle
- Glyceraldehyde3-phosphate ⇌ DIHYDROXY-ACETONE-PHOSPHATE in the cytoplasm. TRIOSEPISOMERIZATION-RXN:Triosephosphate isomerase (EC 5.3.1.1), no gene assigned.
- Glyceraldehyde3-phosphate ⇌ DIHYDROXY-ACETONE-PHOSPHATE in the plastid. TRIOSEPISOMERIZATION-RXN:Triosephosphate isomerase (EC 5.3.1.1), no gene assigned.

4-hydroxyphenylpyruvatebiosynthesis, tyrosinedegradationI
- 2-KETOGLUTARATE + L-Tyrosine ⇌ P-HYDROXY-PHENYLPYRUVATE + L-Glutamate in the cytoplasm. TYROSINE-AMINOTRANSFERASE-RXN:Tyrosine aminotransferase (EC 2.6.1.5), no gene assigned.

3-(4-hydroxyphenyl)pyruvate biosynthesis
- 2-KETOGLUTARATE + L-Tyrosine ⇌ P-HYDROXY-PHENYLPYRUVATE + L-Glutamate in the cytoplasm. TYROSINE-AMINOTRANSFERASE-RXN:Tyrosine aminotransferase (EC 2.6.1.5), no gene assigned.

tyrosinedegradationIII, tyrosinebiosynthesisI
- P-HYDROXY-PHENYLPYRUVATE + L-Glutamate ⇌ 2-KETOGLUTARATE + L-Tyrosine in the plastid. TYROSINE-AMINOTRANSFERASE-RXN:Aromatic amino acid transferase (EC 2.6.1.57), no gene assigned.

L-tyrosine degradation III
- P-HYDROXY-PHENYLPYRUVATE + L-Glutamate ⇌ 2-KETOGLUTARATE + L-Tyrosine in the plastid. TYROSINE-AMINOTRANSFERASE-RXN:Aromatic amino acid transferase (EC 2.6.1.57), no gene assigned.

UDP-D-xylosebiosynthesis
- H+ + UDP-GLUCURONATE → CARBON-DIOXIDE + UDP-D-XYLOSE in the cytoplasm. UDP-GLUCURONATE-DECARBOXYLASE-RXN:NIL (EC 4.1.1.35), no gene assigned.

UDP-α-D-xylose biosynthesis
- 2 NAD + UDP_GLUCOSE + H2O → 3 H+ + 2 NADH + UDP-GLUCURONATE in the cytoplasm. UGD-RXN:NIL (EC 1.1.1.22), no gene assigned.
- H+ + UDP-GLUCURONATE → CARBON-DIOXIDE + UDP-D-XYLOSE in the cytoplasm. UDP-GLUCURONATE-DECARBOXYLASE-RXN:NIL (EC 4.1.1.35), no gene assigned.

UDP-D-xylosebiosynthesis, colanicacidbuildingblocksbiosynthesis, galactosedegradationII
- 2 NAD + UDP_GLUCOSE + H2O → 3 H+ + 2 NADH + UDP-GLUCURONATE in the cytoplasm. UGD-RXN:NIL (EC 1.1.1.22), no gene assigned.

ureadegradationII
- 2 H+ + Urea + H2O → 2 NH3 + CARBON-DIOXIDE in the cytoplasm. UREASE-RXN:Urease (EC 3.5.1.5), no gene assigned.

urea degradation II
- 2 H+ + Urea + H2O → 2 NH3 + CARBON-DIOXIDE in the cytoplasm. UREASE-RXN:Urease (EC 3.5.1.5), no gene assigned.

Purine metabolism
- dATP + H2O → dADP + H+ + Pi in the plastid. Apyrase, no gene assigned.
- dGTP + H2O → dGDP + Pi + H+ in the plastid. Apyrase, no gene assigned.